A KEGG organism pathway
Organism: Methanoculleus bourgensis MS2 (Prokaryotes > Archaea > Methanobacteriota > Methanoculleus)
Projected from a reference pathway through KEGG orthologs, so not all of it need apply to this organism.

Reactions:
  L-Leucine <=> 4-Methyl-2-oxopentanoate. L-Leucine + 2-Oxoglutarate <=> 4-Methyl-2-oxopentanoate + L-Glutamate (R01090, EC 2.6.1.42). Catalysed by branched-chain amino acid aminotransferase: ilvE (BN140_0716).
  Enzyme N6-(dihydrolipoyl)lysine => Enzyme N6-(lipoyl)lysine. Enzyme N6-(dihydrolipoyl)lysine + NAD+ <=> Enzyme N6-(lipoyl)lysine + NADH + H+ (R07618, EC 1.8.1.4). Catalysed by dihydrolipoyl dehydrogenase: lpd (BN140_0454).
  Acetyl-CoA <=> Acetoacetyl-CoA. 2 Acetyl-CoA <=> CoA + Acetoacetyl-CoA (R00238, EC 2.3.1.9). Catalysed by acetyl-CoA C-acetyltransferase: BN140_2501.
  Acetyl-CoA + Acetoacetyl-CoA => (S)-3-Hydroxy-3-methylglutaryl-CoA. (S)-3-Hydroxy-3-methylglutaryl-CoA + CoA <=> Acetyl-CoA + H2O + Acetoacetyl-CoA (R01978, EC 2.3.3.10). Catalysed by hydroxymethylglutaryl-CoA synthase: BN140_2500.
  L-Valine <=> 3-Methyl-2-oxobutanoic acid. L-Valine + 2-Oxoglutarate <=> 3-Methyl-2-oxobutanoic acid + L-Glutamate (R01214, EC 2.6.1.42). Catalysed by branched-chain amino acid aminotransferase: ilvE.
  L-Isoleucine <=> (S)-3-Methyl-2-oxopentanoic acid. L-Isoleucine + 2-Oxoglutarate <=> (S)-3-Methyl-2-oxopentanoic acid + L-Glutamate (R02199, EC 2.6.1.42). Catalysed by branched-chain amino acid aminotransferase: ilvE.

Name of this pathway: Valine, leucine and isoleucine degradation - Methanoculleus bourgensis MS2
KEGG pathway mbg00280
Class: Metabolism > Amino acid metabolism
